One subsystem of Generated from BioCyc Pathway/Genome Database (bernardnguyen/RetSynth), a genome-scale metabolic model of an organism or community that the file does not name: 5 reactions.

reaction | equation | compartment | EC | gene rule | PMID
RXN-18102 | 2 OH- + 2 juglone <=> 2 2,8-dihydroxynaphthalene-1,4-bis(olate) + 2 H+ | CCO-CYTOSOL | - | () or () | -
RXN-18103 | oxygen + 2 2,8-dihydroxynaphthalene-1,4-bis(olate) + 2 H+ => 2 3,5-dihydroxy-1,4-naphthoquinone + 2 H2O | CCO-CYTOSOL | - | () or () | -
3-hydroxyjuglone reductase | 3,5-dihydroxy-1,4-naphthoquinone + NADH + 2 H+ => 3,5-dihydroxy-1,4-naphthoquinol + NAD+ | CCO-CYTOSOL | - | - | -
RXN-17965 | 3,5-dihydroxy-1,4-naphthoquinol + oxygen + H2O => 2,3-dihydroxybenzoate + pyruvate + 2 H+ | CCO-CYTOSOL | - | - | -
5-hydroxy-1,4-naphthoquinone,hydrogen-donor:oxygen oxidoreductase (3-hydroxylating) | oxygen + 2 juglone => 2 3,5-dihydroxy-1,4-naphthoquinone + 2 H+ | CCO-CYTOSOL | - | () or () | -

Subsystem: juglone degradation